Metabolic pathways - Phocoena sinus (vaquita) (part 2 of 15)
KEGG pathway psiu01100
Organism: Phocoena sinus (vaquita) (Eukaryotes > Animals > Mammals > Artiodactyla)
Derived from the reference map by orthology, which does not show that the pathway is active here.

## N-glycan precursor biosynthesis (module M00055, complete in this genome)
6) (GlcNAc)2 (Man)3 (PP-Dol)1 <=> (GlcNAc)2 (Man)4 (PP-Dol)1. G00005 + GDP-D-mannose <=> G10526 + GDP (R06127, EC 2.4.1.131). Catalysed by alpha-1,2-mannosyltransferase: ALG11 (116743075).
7) (GlcNAc)2 (Man)4 (PP-Dol)1 <=> (GlcNAc)2 (Man)5 (PP-Dol)1. G10526 + GDP-D-mannose <=> G00006 + GDP (R06128, EC 2.4.1.131). Catalysed by alpha-1,2-mannosyltransferase: ALG11.
8) (GlcNAc)2 (Man)5 (PP-Dol)1 <=> (GlcNAc)2 (Man)6 (PP-Dol)1. Dolichyl phosphate D-mannose + G00006 <=> Dolichyl phosphate + G10595 (R06258, EC 2.4.1.258). Catalysed by alpha-1,3-mannosyltransferase: ALG3 (116753034).
9) (GlcNAc)2 (Man)6 (PP-Dol)1 <=> (GlcNAc)2 (Man)7 (PP-Dol)1. Dolichyl phosphate D-mannose + G10595 <=> Dolichyl phosphate + G10596 (R06259, EC 2.4.1.259). Catalysed by alpha-1,2-mannosyltransferase: ALG9 (116757863).
10) (GlcNAc)2 (Man)7 (PP-Dol)1 <=> (GlcNAc)2 (Man)8 (PP-Dol)1. Dolichyl phosphate D-mannose + G10596 <=> Dolichyl phosphate + G10597 (R06260, EC 2.4.1.260). Catalysed by alpha-1,6-mannosyltransferase: ALG12 (116760259).
11) (GlcNAc)2 (Man)8 (PP-Dol)1 <=> (GlcNAc)2 (Man)9 (PP-Dol)1. Dolichyl phosphate D-mannose + G10597 <=> Dolichyl phosphate + G00007 (R06261, EC 2.4.1.261). Catalysed by alpha-1,2-mannosyltransferase: ALG9.
12) From the substrate of step 1: Dolichyl phosphate <=> Dolichyl beta-D-glucosyl phosphate. UDP-glucose + Dolichyl phosphate <=> UDP + Dolichyl beta-D-glucosyl phosphate (R01005, EC 2.4.1.117). Catalysed by dolichyl-phosphate beta-glucosyltransferase: ALG5 (116743327).
13) Dolichyl beta-D-glucosyl phosphate + (GlcNAc)2 (Man)9 (PP-Dol)1 <=> (Glc)1 (GlcNAc)2 (Man)9 (PP-Dol)1. Dolichyl D-glucosyl phosphate + G00007 <=> Dolichyl phosphate + G10598 (R06262, EC 2.4.1.267). Catalysed by alpha-1,3-glucosyltransferase: ALG6 (116753210).
14) (Glc)1 (GlcNAc)2 (Man)9 (PP-Dol)1 <=> (Glc)2 (GlcNAc)2 (Man)9 (PP-Dol)1. Dolichyl D-glucosyl phosphate + G10598 <=> Dolichyl phosphate + G10599 (R06263, EC 2.4.1.265). Catalysed by alpha-1,3-glucosyltransferase: ALG8 (116758253).
15) (Glc)2 (GlcNAc)2 (Man)9 (PP-Dol)1 <=> (Glc)3 (GlcNAc)2 (Man)9 (PP-Dol)1. Dolichyl D-glucosyl phosphate + G10599 <=> Dolichyl phosphate + G00008 (R06264, EC 2.4.1.256). Catalysed by alpha-1,2-glucosyltransferase: 116760799.

## Citrate cycle (TCA cycle, Krebs cycle) (module M00009, complete in this genome)
1) Acetyl-CoA + Oxaloacetate <=> Citrate. Citrate + CoA <=> Acetyl-CoA + H2O + Oxaloacetate (R00351, EC 2.3.3.1). Catalysed by citrate synthase: CS (116760474).
2) Citrate <=> Isocitrate. Citrate <=> cis-Aconitate + H2O (R01325, EC 4.2.1.3). Catalysed by aconitate hydratase: ACO1 (116755361), ACO2 (116760377). Then: Isocitrate <=> cis-Aconitate + H2O (R01900, EC 4.2.1.3). Catalysed by aconitate hydratase: ACO1, ACO2. Alternatively: Citrate <=> Isocitrate (R01324, EC 4.2.1.3). Catalysed by aconitate hydratase: ACO1, ACO2.
3) Isocitrate <=> 2-Oxoglutarate. Isocitrate + NADP+ <=> Oxalosuccinate + NADPH + H+ (R01899, EC 1.1.1.42). Catalysed by isocitrate dehydrogenase: IDH2 (116748734), IDH1 (116756821). Then: Oxalosuccinate <=> 2-Oxoglutarate + CO2 (R00268, EC 1.1.1.42). Catalysed by isocitrate dehydrogenase: IDH2, IDH1. Alternatively: Isocitrate + NADP+ <=> 2-Oxoglutarate + CO2 + NADPH + H+ (R00267, EC 1.1.1.42). Catalysed by isocitrate dehydrogenase: IDH2, IDH1. Alternatively: Isocitrate + NAD+ <=> 2-Oxoglutarate + CO2 + NADH + H+ (R00709, EC 1.1.1.41). Catalysed by isocitrate dehydrogenase (NAD+): IDH3B (116740115), IDH3G (116747516), IDH3A (116749282), 116757648.
4) 2-Oxoglutarate + Enzyme N6-(lipoyl)lysine => [Dihydrolipoyllysine-residue succinyltransferase] S-succinyldihydrolipoyllysine. 2-Oxoglutarate + Thiamin diphosphate <=> 3-Carboxy-1-hydroxypropyl-ThPP + CO2 (R00621, EC 1.2.4.2). Catalysed by 2-oxoglutarate dehydrogenase E1 component: OGDHL (116741542), OGDH (116759769). Then: 3-Carboxy-1-hydroxypropyl-ThPP + Enzyme N6-(lipoyl)lysine <=> [Dihydrolipoyllysine-residue succinyltransferase] S-succinyldihydrolipoyllysine + Thiamin diphosphate (R03316, EC 1.2.4.2). Catalysed by 2-oxoglutarate dehydrogenase E1 component: OGDHL, OGDH. Alternatively: 2-Oxoglutarate + Enzyme N6-(lipoyl)lysine <=> [Dihydrolipoyllysine-residue succinyltransferase] S-succinyldihydrolipoyllysine + CO2 (R01700, EC 1.2.4.2). Catalysed by 2-oxoglutarate dehydrogenase E1 component: OGDHL, OGDH.
5) [Dihydrolipoyllysine-residue succinyltransferase] S-succinyldihydrolipoyllysine => Succinyl-CoA + Enzyme N6-(dihydrolipoyl)lysine. Succinyl-CoA + Enzyme N6-(dihydrolipoyl)lysine <=> CoA + [Dihydrolipoyllysine-residue succinyltransferase] S-succinyldihydrolipoyllysine (R02570, EC 2.3.1.61). Catalysed by 2-oxoglutarate dehydrogenase E2 component (dihydrolipoamide succinyltransferase): DLST (116748963).
6) Enzyme N6-(dihydrolipoyl)lysine <=> Enzyme N6-(lipoyl)lysine. Enzyme N6-(dihydrolipoyl)lysine + NAD+ <=> Enzyme N6-(lipoyl)lysine + NADH + H+ (R07618, EC 1.8.1.4). Catalysed by dihydrolipoyl dehydrogenase: 116756816, 116758249, DLD (116759602).
7) Succinyl-CoA <=> Succinate. GTP + Succinate + CoA <=> GDP + Orthophosphate + Succinyl-CoA (R00432, EC 6.2.1.4). Catalysed by succinyl-CoA synthetase alpha subunit: SUCLG1 (116764674); succinyl-CoA synthetase beta subunit: SUCLA2 (116743223), SUCLG2 (116762347). Alternatively: ITP + Succinate + CoA <=> IDP + Orthophosphate + Succinyl-CoA (R00727, EC 6.2.1.4). Catalysed by succinyl-CoA synthetase alpha subunit: SUCLG1; succinyl-CoA synthetase beta subunit: SUCLA2, SUCLG2.
8) Succinate <=> Fumarate. Quinone + Succinate <=> Hydroquinone + Fumarate (R02164, EC 1.3.5.1). Catalysed by succinate dehydrogenase (ubiquinone) flavoprotein subunit: SDHA (116750932); succinate dehydrogenase (ubiquinone) iron-sulfur subunit: SDHB (116755250); succinate dehydrogenase (ubiquinone) cytochrome b560 subunit: SDHC (116754935); succinate dehydrogenase (ubiquinone) membrane anchor subunit: SDHD (116757507).
9) Fumarate <=> (S)-Malate. (S)-Malate <=> Fumarate + H2O (R01082, EC 4.2.1.2). Catalysed by fumarate hydratase, class II: FH (116738941).
10) (S)-Malate <=> Oxaloacetate. (S)-Malate + NAD+ <=> Oxaloacetate + NADH + H+ (R00342, EC 1.1.1.37). Catalysed by malate dehydrogenase: MDH1 (116764432); malate dehydrogenase: MDH2 (116740764).

## Pentose phosphate pathway (Pentose phosphate cycle) (module M00004, complete in this genome)
1) beta-D-Glucose 6-phosphate <=> D-Glucono-1,5-lactone 6-phosphate. beta-D-Glucose 6-phosphate + NADP+ <=> D-Glucono-1,5-lactone 6-phosphate + NADPH + H+ (R02736, EC 1.1.1.363, 1.1.1.49). Catalysed by glucose-6-phosphate 1-dehydrogenase: G6PD (116747396); hexose-6-phosphate dehydrogenase: H6PD (116753126). Alternatively: beta-D-Glucose 6-phosphate + NAD+ <=> D-Glucono-1,5-lactone 6-phosphate + NADH + H+ (R10907, EC 1.1.1.363). Catalysed by glucose-6-phosphate 1-dehydrogenase: G6PD.
2) D-Glucono-1,5-lactone 6-phosphate <=> 6-Phospho-D-gluconate. D-Glucono-1,5-lactone 6-phosphate + H2O <=> 6-Phospho-D-gluconate (R02035, EC 3.1.1.31). Catalysed by 6-phosphogluconolactonase: PGLS (116752079); hexose-6-phosphate dehydrogenase: H6PD.
3) 6-Phospho-D-gluconate <=> D-Ribulose 5-phosphate. 6-Phospho-D-gluconate + NADP+ <=> D-Ribulose 5-phosphate + CO2 + NADPH + H+ (R01528, EC 1.1.1.44). Catalysed by 6-phosphogluconate dehydrogenase: PGD (116748941). Alternatively: 6-Phospho-D-gluconate + NAD+ <=> D-Ribulose 5-phosphate + CO2 + NADH + H+ (R10221, EC 1.1.1.343). Catalysed by 6-phosphogluconate dehydrogenase: PGD.
4) D-Ribulose 5-phosphate <=> D-Xylulose 5-phosphate (R01529, EC 5.1.3.1). Catalysed by ribulose-phosphate 3-epimerase: 116754333, RPE (116757051).
5) From the product of step 3: D-Ribulose 5-phosphate <=> D-Ribose 5-phosphate. D-Ribose 5-phosphate <=> D-Ribulose 5-phosphate (R01056, EC 5.3.1.6). Catalysed by ribose 5-phosphate isomerase A: RPIA (116764483).
6) D-Ribose 5-phosphate + D-Xylulose 5-phosphate <=> Sedoheptulose 7-phosphate + D-Glyceraldehyde 3-phosphate. Sedoheptulose 7-phosphate + D-Glyceraldehyde 3-phosphate <=> D-Ribose 5-phosphate + D-Xylulose 5-phosphate (R01641, EC 2.2.1.1). Catalysed by transketolase: TKTL1 (116747269), TKTL2 (116754021), TKT (116762091).
7) Sedoheptulose 7-phosphate + D-Glyceraldehyde 3-phosphate <=> D-Erythrose 4-phosphate + D-Fructose 6-phosphate (R08575, EC 2.2.1.2). Catalysed by transaldolase: TALDO1 (116758840).
8) D-Erythrose 4-phosphate + D-Xylulose 5-phosphate <=> D-Fructose 6-phosphate + D-Glyceraldehyde 3-phosphate. D-Fructose 6-phosphate + D-Glyceraldehyde 3-phosphate <=> D-Erythrose 4-phosphate + D-Xylulose 5-phosphate (R01067, EC 2.2.1.1). Catalysed by transketolase: TKTL1, TKTL2, TKT.
9) D-Fructose 6-phosphate <=> alpha-D-Glucose 6-phosphate. alpha-D-Glucose 6-phosphate <=> D-Fructose 6-phosphate (R13199, EC 5.3.1.9). Catalysed by glucose-6-phosphate isomerase: GPI (116743446).
10) alpha-D-Glucose 6-phosphate <=> beta-D-Glucose 6-phosphate (R02739, EC 5.3.1.9). Catalysed by glucose-6-phosphate isomerase: GPI.

## Glycolysis (Embden-Meyerhof pathway), glucose => pyruvate (module M00001, complete in this genome)
1) alpha-D-Glucose <=> alpha-D-Glucose 6-phosphate. ATP + alpha-D-Glucose <=> ADP + alpha-D-Glucose 6-phosphate (R01786, EC 2.7.1.1, 2.7.1.2). Catalysed by hexokinase: HK1 (116741742), HKDC1 (116741744), HK3 (116750935), HK2 (116764077); glucokinase: GCK (116759611). Alternatively: alpha-D-Glucose + ADP <=> alpha-D-Glucose 6-phosphate + AMP (R09085, EC 2.7.1.147). Catalysed by ADP-dependent glucokinase: ADPGK (116749606).
2) alpha-D-Glucose 6-phosphate <=> D-Fructose 6-phosphate. Reaction R13199 (GPI), as in step 9 of module M00004.
3) D-Fructose 6-phosphate <=> D-Fructose 1,6-bisphosphate. ATP + D-Fructose 6-phosphate <=> ADP + D-Fructose 1,6-bisphosphate (R00756, EC 2.7.1.11). Catalysed by 6-phosphofructokinase 1: PFKP (116747794), PFKL (116753372), PFKM (116760160).
4) D-Fructose 1,6-bisphosphate <=> Glycerone phosphate + D-Glyceraldehyde 3-phosphate (R01068, EC 4.1.2.13). Catalysed by fructose-bisphosphate aldolase, class I: ALDOA (116740702), ALDOC (116746392), ALDOB (116756020).
5) Glycerone phosphate <=> D-Glyceraldehyde 3-phosphate. D-Glyceraldehyde 3-phosphate <=> Glycerone phosphate (R01015, EC 5.3.1.1). Catalysed by triosephosphate isomerase (TIM): TPI1 (116760892).
6) D-Glyceraldehyde 3-phosphate <=> 3-Phospho-D-glyceroyl phosphate. D-Glyceraldehyde 3-phosphate + Orthophosphate + NAD+ <=> 3-Phospho-D-glyceroyl phosphate + NADH + H+ (R01061, EC 1.2.1.12). Catalysed by glyceraldehyde 3-phosphate dehydrogenase (phosphorylating): 116739637, GAPDH (116760794); glyceraldehyde-3-phosphate dehydrogenase (phosphorylating), spermatogenic: GAPDHS (116744718).
7) 3-Phospho-D-glyceroyl phosphate <=> 3-Phospho-D-glycerate. ATP + 3-Phospho-D-glycerate <=> ADP + 3-Phospho-D-glyceroyl phosphate (R01512, EC 2.7.2.3). Catalysed by phosphoglycerate kinase: 116744184, PGK1 (116747714).
8) 3-Phospho-D-glycerate <=> 2-Phospho-D-glycerate. 2-Phospho-D-glycerate <=> 3-Phospho-D-glycerate (R01518, EC 5.4.2.11). Catalysed by 2,3-bisphosphoglycerate-dependent phosphoglycerate mutase: PGAM1 (116741512), PGAM2 (116759338); bisphosphoglycerate/phosphoglycerate mutase: BPGM (116759523), 116764955.
9) 2-Phospho-D-glycerate <=> Phosphoenolpyruvate. 2-Phospho-D-glycerate <=> Phosphoenolpyruvate + H2O (R00658, EC 4.2.1.11). Catalysed by enolase 1/2/3: ENO3 (116745464), ENO1 (116755822), ENO2 (116761266); enolase 4: ENO4 (116742051).
10) Phosphoenolpyruvate <=> Pyruvate. ATP + Pyruvate <=> ADP + Phosphoenolpyruvate (R00200, EC 2.7.1.40). Catalysed by pyruvate kinase: PKM (116748496); pyruvate kinase isozymes R/L: PKLR (116754609).

## O-glycan biosynthesis, mannose type (core M3) (module M00872, complete in this genome)
1) Dolichyl phosphate D-mannose + [Protein]-L-serine <=> (Man)1 (Ser/Thr)1. Dolichyl phosphate D-mannose + [Protein]-L-serine <=> Dolichyl phosphate + G13027 (R07620, EC 2.4.1.109). Catalysed by dolichyl-phosphate-mannose-protein mannosyltransferase: POMT2 (116748487), POMT1 (116755217).
2) (Man)1 (Ser/Thr)1 <=> (GlcNAc)1 (Man)1 (Ser/Thr)1. UDP-N-acetyl-D-glucosamine + G13027 <=> UDP + G13087 (R11407, EC 2.4.1.312). Catalysed by protein O-mannose beta-1,4-N-acetylglucosaminyltransferase: POMGNT2 (116762893).
3) (GlcNAc)1 (Man)1 (Ser/Thr)1 <=> O-mannose core M3. G13087 + UDP-N-acetyl-D-galactosamine <=> O-mannose core M3 + UDP (R12292, EC 2.4.1.313). Catalysed by beta-1,3-N-acetylgalactosaminyltransferase 2: B3GALNT2 (116741479).
4) O-mannose core M3 <=> Phospho-core M3. O-mannose core M3 + ATP <=> Phospho-core M3 + ADP (R12293, EC 2.7.1.183). Catalysed by glycoprotein-mannosyl O6-kinase: POMK (116746716).
5) New starting compound: CTP + D-Ribitol 5-phosphate <=> CDP-ribitol. CTP + D-Ribitol 5-phosphate <=> Diphosphate + CDP-ribitol (R02921, EC 2.7.7.40). Catalysed by D-ribitol-5-phosphate cytidylyltransferase: CRPPA (116759842).
6) CDP-ribitol + Phospho-core M3 <=> (GalNAc)1 (GlcNAc)1 (Man)1 (Rib-ol)1 (P)2 (Ser/Thr)1. Phospho-core M3 + CDP-ribitol <=> G13093 + CMP (R12294, EC 2.7.8.-). Catalysed by fukutin: FKTN (116755691).
7) (GalNAc)1 (GlcNAc)1 (Man)1 (Rib-ol)1 (P)2 (Ser/Thr)1 <=> (GalNAc)1 (GlcNAc)1 (Man)1 (Rib-ol)2 (P)3 (Ser/Thr)1. G13093 + CDP-ribitol <=> G13094 + CMP (R12295, EC 2.7.8.-). Catalysed by fukutin-related protein: FKRP (116743902).
8) (GalNAc)1 (GlcNAc)1 (Man)1 (Rib-ol)2 (P)3 (Ser/Thr)1 <=> (GalNAc)1 (GlcNAc)1 (Man)1 (Rib-ol)2 (Xyl)1 (P)3 (Ser/Thr)1. UDP-D-xylose + G13094 <=> UDP + G13095 (R12244, EC 2.4.2.61). Catalysed by alpha-dystroglycan beta1,4-xylosyltransferase: 116761140, RXYLT1 (116761329).
9) (GalNAc)1 (GlcNAc)1 (Man)1 (Rib-ol)2 (Xyl)1 (P)3 (Ser/Thr)1 <=> (GalNAc)1 (GlcA)1 (GlcNAc)1 (Man)1 (Rib-ol)2 (Xyl)1 (P)3 (Ser/Thr)1. G13095 + UDP-D-glucuronate <=> G13096 + UDP (R12296, EC 2.4.1.-). Catalysed by beta-1,4-glucuronyltransferase 1: B4GAT1 (116757851).
10) (GalNAc)1 (GlcA)1 (GlcNAc)1 (Man)1 (Rib-ol)2 (Xyl)1 (P)3 (Ser/Thr)1 <=> (GalNAc)1 (GlcA)1 (GlcNAc)1 (Man)1 (Rib-ol)2 (Xyl)2 (P)3 (Ser/Thr)1. G13096 + UDP-D-xylose <=> G13097 + UDP (R12297, EC 2.4.2.-). Catalysed by glycosyltransferase-like protein LARGE: LARGE2 (116757673), LARGE1 (116760267).
11) (GalNAc)1 (GlcA)1 (GlcNAc)1 (Man)1 (Rib-ol)2 (Xyl)2 (P)3 (Ser/Thr)1 <=> (GalNAc)1 (GlcA)2 (GlcNAc)1 (Man)1 (Rib-ol)2 (Xyl)2 (P)3 (Ser/Thr)1. G13097 + UDP-D-glucuronate <=> G13098 + UDP (R12298, EC 2.4.1.-). Catalysed by glycosyltransferase-like protein LARGE: LARGE2, LARGE1.

## De novo purine biosynthesis, PRPP + glutamine => IMP (module M00048, complete in this genome)
1) 5-Phospho-alpha-D-ribose 1-diphosphate + L-Glutamine <=> 5-Phosphoribosylamine. 5-Phosphoribosylamine + Diphosphate + L-Glutamate <=> L-Glutamine + 5-Phospho-alpha-D-ribose 1-diphosphate + H2O (R01072, EC 2.4.2.14). Catalysed by amidophosphoribosyltransferase: 116749417, PPAT (116754770).
2) 5-Phosphoribosylamine <=> 5'-Phosphoribosylglycinamide. ATP + 5-Phosphoribosylamine + Glycine <=> ADP + Orthophosphate + 5'-Phosphoribosylglycinamide (R04144, EC 6.3.4.13). Catalysed by phosphoribosylamine--glycine ligase / phosphoribosylglycinamide formyltransferase / phosphoribosylformylglycinamidine cyclo-ligase: GART (116753349).
3) 5'-Phosphoribosylglycinamide <=> 5'-Phosphoribosyl-N-formylglycinamide. 10-Formyltetrahydrofolate + 5'-Phosphoribosylglycinamide <=> Tetrahydrofolate + 5'-Phosphoribosyl-N-formylglycinamide (R04325, EC 2.1.2.2). Catalysed by phosphoribosylamine--glycine ligase / phosphoribosylglycinamide formyltransferase / phosphoribosylformylglycinamidine cyclo-ligase: GART.
4) 5'-Phosphoribosyl-N-formylglycinamide <=> 2-(Formamido)-N1-(5'-phosphoribosyl)acetamidine. ATP + 5'-Phosphoribosyl-N-formylglycinamide + L-Glutamine + H2O <=> ADP + Orthophosphate + 2-(Formamido)-N1-(5'-phosphoribosyl)acetamidine + L-Glutamate (R04463, EC 6.3.5.3). Catalysed by phosphoribosylformylglycinamidine synthase: PFAS (116746284).
5) 2-(Formamido)-N1-(5'-phosphoribosyl)acetamidine <=> Aminoimidazole ribotide. ATP + 2-(Formamido)-N1-(5'-phosphoribosyl)acetamidine <=> ADP + Orthophosphate + Aminoimidazole ribotide (R04208, EC 6.3.3.1). Catalysed by phosphoribosylamine--glycine ligase / phosphoribosylglycinamide formyltransferase / phosphoribosylformylglycinamidine cyclo-ligase: GART.
6) Aminoimidazole ribotide <=> 5-Carboxyamino-1-(5-phospho-D-ribosyl)imidazole. Reaction R07404. No gene is listed for this step.
7) 5-Carboxyamino-1-(5-phospho-D-ribosyl)imidazole <=> 1-(5-Phospho-D-ribosyl)-5-amino-4-imidazolecarboxylate. Reaction R07405. No gene is listed for this step.
* Alternative to steps 6-7: Aminoimidazole ribotide <=> 1-(5-Phospho-D-ribosyl)-5-amino-4-imidazolecarboxylate. 1-(5-Phospho-D-ribosyl)-5-amino-4-imidazolecarboxylate <=> Aminoimidazole ribotide + CO2 (R04209, EC 4.1.1.21). Catalysed by phosphoribosylaminoimidazole carboxylase / phosphoribosylaminoimidazole-succinocarboxamide synthase: PAICS (116754769).
8) 1-(5-Phospho-D-ribosyl)-5-amino-4-imidazolecarboxylate <=> 1-(5'-Phosphoribosyl)-5-amino-4-(N-succinocarboxamide)-imidazole. ATP + 1-(5-Phospho-D-ribosyl)-5-amino-4-imidazolecarboxylate + L-Aspartate <=> ADP + Orthophosphate + 1-(5'-Phosphoribosyl)-5-amino-4-(N-succinocarboxamide)-imidazole (R04591, EC 6.3.2.6). Catalysed by phosphoribosylaminoimidazole carboxylase / phosphoribosylaminoimidazole-succinocarboxamide synthase: PAICS.
9) 1-(5'-Phosphoribosyl)-5-amino-4-(N-succinocarboxamide)-imidazole <=> 1-(5'-Phosphoribosyl)-5-amino-4-imidazolecarboxamide. 1-(5'-Phosphoribosyl)-5-amino-4-(N-succinocarboxamide)-imidazole <=> Fumarate + 1-(5'-Phosphoribosyl)-5-amino-4-imidazolecarboxamide (R04559, EC 4.3.2.2). Catalysed by adenylosuccinate lyase: ADSL (116760225).
10) 1-(5'-Phosphoribosyl)-5-amino-4-imidazolecarboxamide <=> 1-(5'-Phosphoribosyl)-5-formamido-4-imidazolecarboxamide. 10-Formyltetrahydrofolate + 1-(5'-Phosphoribosyl)-5-amino-4-imidazolecarboxamide <=> Tetrahydrofolate + 1-(5'-Phosphoribosyl)-5-formamido-4-imidazolecarboxamide (R04560, EC 2.1.2.3). Catalysed by phosphoribosylaminoimidazolecarboxamide formyltransferase / IMP cyclohydrolase: ATIC (116757062).
11) 1-(5'-Phosphoribosyl)-5-formamido-4-imidazolecarboxamide <=> IMP. IMP + H2O <=> 1-(5'-Phosphoribosyl)-5-formamido-4-imidazolecarboxamide (R01127, EC 3.5.4.10). Catalysed by phosphoribosylaminoimidazolecarboxamide formyltransferase / IMP cyclohydrolase: ATIC.

## Lysine degradation, lysine => saccharopine => acetoacetyl-CoA (module M00032, complete in this genome)
1) L-Lysine <=> N6-(L-1,3-Dicarboxypropyl)-L-lysine. N6-(L-1,3-Dicarboxypropyl)-L-lysine + NADP+ + H2O <=> L-Lysine + 2-Oxoglutarate + NADPH + H+ (R00716, EC 1.5.1.8). Catalysed by alpha-aminoadipic semialdehyde synthase: AASS (116759791).
2) N6-(L-1,3-Dicarboxypropyl)-L-lysine <=> L-2-Aminoadipate 6-semialdehyde. N6-(L-1,3-Dicarboxypropyl)-L-lysine + NAD+ + H2O <=> L-Glutamate + L-2-Aminoadipate 6-semialdehyde + NADH + H+ (R02313, EC 1.5.1.9). Catalysed by alpha-aminoadipic semialdehyde synthase: AASS.
3) L-2-Aminoadipate 6-semialdehyde <=> L-2-Aminoadipate. L-2-Aminoadipate 6-semialdehyde + NAD+ + H2O <=> L-2-Aminoadipate + NADH + H+ (R03102, EC 1.2.1.31). Catalysed by aldehyde dehydrogenase family 7 member A1: ALDH7A1 (116750599). Alternatively: L-2-Aminoadipate 6-semialdehyde + NADP+ + H2O <=> L-2-Aminoadipate + NADPH + H+ (R03103, EC 1.2.1.31). Catalysed by aldehyde dehydrogenase family 7 member A1: ALDH7A1.
4) L-2-Aminoadipate <=> 2-Oxoadipate. L-2-Aminoadipate + 2-Oxoglutarate <=> 2-Oxoadipate + L-Glutamate (R01939, EC 2.6.1.39). Catalysed by kynurenine/2-aminoadipate aminotransferase: AADAT (116755161), 116755162.
5) 2-Oxoadipate + Enzyme N6-(lipoyl)lysine => [Dihydrolipoyllysine-residue succinyltransferase] S-glutaryldihydrolipoyllysine. 2-Oxoadipate + Enzyme N6-(lipoyl)lysine <=> [Dihydrolipoyllysine-residue succinyltransferase] S-glutaryldihydrolipoyllysine + CO2 (R01940, EC 1.2.4.-). Catalysed by 2-oxoadipate dehydrogenase E1 component: DHTKD1 (116749762). Alternatively: 2-Oxoadipate + Thiamin diphosphate <=> 4-Carboxy-1-hydroxybutyryl-ThPP + CO2 (R13166, EC 1.2.4.-). Catalysed by 2-oxoadipate dehydrogenase E1 component: DHTKD1. Then: 4-Carboxy-1-hydroxybutyryl-ThPP + Enzyme N6-(lipoyl)lysine <=> [Dihydrolipoyllysine-residue succinyltransferase] S-glutaryldihydrolipoyllysine + Thiamin diphosphate (R13167, EC 1.2.4.-). Catalysed by 2-oxoadipate dehydrogenase E1 component: DHTKD1.
6) [Dihydrolipoyllysine-residue succinyltransferase] S-glutaryldihydrolipoyllysine => Glutaryl-CoA. Glutaryl-CoA + Enzyme N6-(dihydrolipoyl)lysine <=> CoA + [Dihydrolipoyllysine-residue succinyltransferase] S-glutaryldihydrolipoyllysine (R02571, EC 2.3.1.61). Catalysed by 2-oxoglutarate dehydrogenase E2 component (dihydrolipoamide succinyltransferase): DLST.
* Alternative to steps 5-6: 2-Oxoadipate <=> Glutaryl-CoA. 2-Oxoadipate + CoA + NAD+ <=> Glutaryl-CoA + CO2 + NADH + H+ (R01933, EC 1.2.1.-). Catalysed by dihydrolipoyl dehydrogenase: 116756816, 116758249, DLD; 2-oxoglutarate dehydrogenase E2 component (dihydrolipoamide succinyltransferase): DLST; 2-oxoadipate dehydrogenase E1 component: DHTKD1.
7) New starting compound: Enzyme N6-(dihydrolipoyl)lysine <=> Enzyme N6-(lipoyl)lysine. Reaction R07618 (116756816, 116758249, DLD), as in step 6 of module M00009.
8) From the product of step 6: Glutaryl-CoA <=> Crotonoyl-CoA. Glutaryl-CoA + Electron-transferring flavoprotein <=> Crotonoyl-CoA + Reduced electron-transferring flavoprotein + CO2 (R02488, EC 1.3.8.6). Catalysed by glutaryl-CoA dehydrogenase: GCDH (116751224).
9) Crotonoyl-CoA <=> (S)-3-Hydroxybutanoyl-CoA. Reaction R03026 (ECHS1, EHHADH, HADHA), as in step 26 of module M00087.
10) (S)-3-Hydroxybutanoyl-CoA <=> Acetoacetyl-CoA. Reaction R01975 (HADH, EHHADH), as in step 27 of module M00087.

## Methionine salvage pathway (module M00034, complete in this genome)
1) L-Methionine <=> S-Adenosyl-L-methionine. Orthophosphate + Diphosphate + S-Adenosyl-L-methionine <=> ATP + L-Methionine + H2O (R00177, EC 2.5.1.6). Catalysed by S-adenosylmethionine synthetase: 116741413, MAT2B (116751006), MAT2A (116764453).
2) S-Adenosyl-L-methionine <=> S-Adenosylmethioninamine. S-Adenosyl-L-methionine + H+ <=> S-Adenosylmethioninamine + CO2 (R00178, EC 4.1.1.50). Catalysed by S-adenosylmethionine decarboxylase: 116738872, 116738973, 116739905, AMD1 (116763471).
3) S-Adenosylmethioninamine <=> 5'-Methylthioadenosine. S-Adenosylmethioninamine + Putrescine <=> 5'-Methylthioadenosine + Spermidine (R01920, EC 2.5.1.16). Catalysed by spermidine synthase: SRM (116759006).
4) 5'-Methylthioadenosine <=> 5-Methylthio-D-ribose. Reaction R01401. No gene is listed for this step.
5) 5-Methylthio-D-ribose <=> S-Methyl-5-thio-D-ribose 1-phosphate. Reaction R04143. No gene is listed for this step.
* Alternative to steps 4-5: 5'-Methylthioadenosine <=> S-Methyl-5-thio-D-ribose 1-phosphate. 5'-Methylthioadenosine + Orthophosphate <=> Adenine + S-Methyl-5-thio-D-ribose 1-phosphate (R01402, EC 2.4.2.28). Catalysed by 5'-methylthioadenosine phosphorylase: MTAP (116755859); purine-nucleoside/S-methyl-5'-thioadenosine phosphorylase / adenosine deaminase: LACC1 (116743225).
6) S-Methyl-5-thio-D-ribose 1-phosphate <=> S-Methyl-5-thio-D-ribulose 1-phosphate (R04420, EC 5.3.1.23). Catalysed by methylthioribose-1-phosphate isomerase: MRI1 (116751559).
7) S-Methyl-5-thio-D-ribulose 1-phosphate <=> 2,3-Diketo-5-methylthiopentyl-1-phosphate. S-Methyl-5-thio-D-ribulose 1-phosphate <=> 2,3-Diketo-5-methylthiopentyl-1-phosphate + H2O (R07392, EC 4.2.1.109). Catalysed by methylthioribulose-1-phosphate dehydratase: APIP (116758225).
8) 2,3-Diketo-5-methylthiopentyl-1-phosphate <=> 2-Hydroxy-3-keto-5-methylthiopentenyl-1-phosphate. Reaction R07393. No gene is listed for this step.
9) 2-Hydroxy-3-keto-5-methylthiopentenyl-1-phosphate <=> 1,2-Dihydroxy-5-(methylthio)pent-1-en-3-one. Reaction R07394. No gene is listed for this step.
* Alternative to steps 8-9: 2,3-Diketo-5-methylthiopentyl-1-phosphate <=> 1,2-Dihydroxy-5-(methylthio)pent-1-en-3-one. 2,3-Diketo-5-methylthiopentyl-1-phosphate + H2O <=> 1,2-Dihydroxy-5-(methylthio)pent-1-en-3-one + Orthophosphate (R07395, EC 3.1.3.77). Catalysed by enolase-phosphatase E1: 116751091, ENOPH1 (116754068).
10) 1,2-Dihydroxy-5-(methylthio)pent-1-en-3-one <=> 4-Methylthio-2-oxobutanoic acid. 1,2-Dihydroxy-5-(methylthio)pent-1-en-3-one + Oxygen <=> 4-Methylthio-2-oxobutanoic acid + Formate (R07364, EC 1.13.11.54). Catalysed by 1,2-dihydroxy-3-keto-5-methylthiopentene dioxygenase: 116755203, 116759180, 116762144, ADI1 (116763925).
11) 4-Methylthio-2-oxobutanoic acid <=> L-Methionine. 4-Methylthio-2-oxobutanoic acid + L-Glutamate <=> L-Methionine + 2-Oxoglutarate (R07396, EC 2.6.1.5). Catalysed by tyrosine aminotransferase: TAT (116744268).

## Leucine degradation, leucine => acetoacetate + acetyl-CoA (module M00036, complete in this genome)
1) L-Leucine <=> 4-Methyl-2-oxopentanoate. L-Leucine + 2-Oxoglutarate <=> 4-Methyl-2-oxopentanoate + L-Glutamate (R01090, EC 2.6.1.42). Catalysed by branched-chain amino acid aminotransferase: BCAT2 (116743570), BCAT1 (116760671).
2) 4-Methyl-2-oxopentanoate + Enzyme N6-(lipoyl)lysine => [Dihydrolipoyllysine-residue (2-methylpropanoyl)transferase] S-(3-methylbutanoyl)dihydrolipoyllysine. 4-Methyl-2-oxopentanoate + Thiamin diphosphate <=> 3-Methyl-1-hydroxybutyl-ThPP + CO2 (R07601, EC 1.2.4.4). Catalysed by 2-oxoisovalerate dehydrogenase E1 component subunit alpha: BCKDHA (116743983); 2-oxoisovalerate dehydrogenase E1 component subunit beta: BCKDHB (116763499). Then: 3-Methyl-1-hydroxybutyl-ThPP + Enzyme N6-(lipoyl)lysine <=> [Dihydrolipoyllysine-residue (2-methylpropanoyl)transferase] S-(3-methylbutanoyl)dihydrolipoyllysine + Thiamin diphosphate (R07602, EC 1.2.4.4). Catalysed by 2-oxoisovalerate dehydrogenase E1 component subunit alpha: BCKDHA; 2-oxoisovalerate dehydrogenase E1 component subunit beta: BCKDHB.
3) [Dihydrolipoyllysine-residue (2-methylpropanoyl)transferase] S-(3-methylbutanoyl)dihydrolipoyllysine <=> 3-Methylbutanoyl-CoA + Enzyme N6-(dihydrolipoyl)lysine. 3-Methylbutanoyl-CoA + Enzyme N6-(dihydrolipoyl)lysine <=> CoA + [Dihydrolipoyllysine-residue (2-methylpropanoyl)transferase] S-(3-methylbutanoyl)dihydrolipoyllysine (R04097, EC 2.3.1.168). Catalysed by 2-oxoisovalerate dehydrogenase E2 component (dihydrolipoyl transacylase): DBT (116749976).
4) Enzyme N6-(dihydrolipoyl)lysine <=> Enzyme N6-(lipoyl)lysine. Reaction R07618 (116756816, 116758249, DLD), as in step 6 of module M00009.
5) From the product of step 3: 3-Methylbutanoyl-CoA <=> 3-Methylcrotonyl-CoA. 3-Methylbutanoyl-CoA + FAD <=> 3-Methylcrotonyl-CoA + FADH2 (R04095, EC 1.3.8.4, 1.3.8.7). Catalysed by acyl-CoA dehydrogenase: ACADM; isovaleryl-CoA dehydrogenase: IVD (116749566).
6) 3-Methylcrotonyl-CoA <=> 3-Methylglutaconyl-CoA. ATP + 3-Methylcrotonyl-CoA + HCO3- <=> ADP + Orthophosphate + 3-Methylglutaconyl-CoA (R04138, EC 6.4.1.4). Catalysed by 3-methylcrotonyl-CoA carboxylase alpha subunit: MCCC1 (116753525); 3-methylcrotonyl-CoA carboxylase beta subunit: MCCC2 (116751703).
7) 3-Methylglutaconyl-CoA <=> (S)-3-Hydroxy-3-methylglutaryl-CoA. (S)-3-Hydroxy-3-methylglutaryl-CoA <=> 3-Methylglutaconyl-CoA + H2O (R02085, EC 4.2.1.18). Catalysed by methylglutaconyl-CoA hydratase: AUH (116755425), 116763609.
8) (S)-3-Hydroxy-3-methylglutaryl-CoA <=> Acetoacetate. (S)-3-Hydroxy-3-methylglutaryl-CoA <=> Acetyl-CoA + Acetoacetate (R01360, EC 4.1.3.4). Catalysed by hydroxymethylglutaryl-CoA lyase: HMGCL (116753408), HMGCLL1 (116762474).

## GPI-anchor biosynthesis, core oligosaccharide (module M00065, complete in this genome)
1) 1-Phosphatidyl-D-myo-inositol <=> (GlcNAc)1 (Ino-P)1. UDP-N-acetyl-D-glucosamine + 1-Phosphatidyl-D-myo-inositol <=> UDP + G00143 (R05916, EC 2.4.1.198). Catalysed by phosphatidylinositol N-acetylglucosaminyltransferase subunit A: PIGA (116747741); phosphatidylinositol N-acetylglucosaminyltransferase subunit H: PIGH (116749186); phosphatidylinositol N-acetylglucosaminyltransferase subunit C: PIGC (116744136); phosphatidylinositol N-acetylglucosaminyltransferase subunit Q: PIGQ (116740402); phosphatidylinositol N-acetylglucosaminyltransferase subunit P: PIGP (116752841); dolichol phosphate-mannose biosynthesis regulatory protein: DPM2 (116755264); phosphatidylinositol N-acetylglucosaminyltransferase subunit Y: 116743233, 116749326.
2) (GlcNAc)1 (Ino-P)1 <=> (GlcN)1 (Ino-P)1. G00143 + H2O <=> G00144 + Acetate (R05917, EC 3.5.1.89). Catalysed by N-acetylglucosaminylphosphatidylinositol deacetylase: PIGL (116745446).
3) (GlcN)1 (Ino-P)1 <=> (GlcN)1 (Ino(acyl)-P)1. G00144 + Palmitoyl-CoA <=> G00145 + CoA (R05918, EC 2.3.-.-). Catalysed by glucosaminylphosphatidylinositol acyltransferase: PIGW (116745633).
